Pathway: beta-Lactam resistance - Endosymbiont of Acanthamoeba sp. UWC8
KEGG pathway eaa01501
Organism: Endosymbiont of Acanthamoeba sp. UWC8 (Prokaryotes > Bacteria > Alphaproteobacteria > unclassified Holosporaceae)
The steps and any description are KEGG's general ones. This genome's genes are matched to them by orthology.
Class: Human Diseases > Drug resistance: antimicrobial

## Interactions and regulation (reference wiring, genes placed by orthology)
Key: -> activation, -| inhibition, => induced expression, =| repressed expression, --- binding, -+- dissociation, ..> indirect effect, -/- lost interaction, ... state change.
I862_01170 [oxa] -| beta-Lactam antibiotics
beta-Lactam antibiotics -| I862_04475 [mrcA]/I862_05970 [mrcA]; I862_04540 [mrdA]; I862_04110 [ftsI]; the complex of I862_02820 [acrB]/I862_05540 [acrB] + I862_02825 [acrA] + I862_03705 [tolC]
beta-Lactam antibiotics -> I862_01240 [ampG] (indirect effect)
I862_01240 [ampG] -> I862_05280 [nagZ]/I862_05640 [nagZ] (indirect effect)

## Genes
I862_01240: MFS transporter protein [K08218]
I862_05280: beta-N-acetylhexosaminidase [K01207; EC 3.2.1.52]
I862_05640: glycoside hydrolase family protein [K01207; EC 3.2.1.52]
I862_02825: RND family efflux transporter MFP subunit [K03585]
I862_02820: hydrophobe/amphiphile efflux-1 (HAE1) family protein [K18138]
I862_05540: integral membrane protein, AcrB/AcrD/AcrF family [K18138]
I862_03705: type I secretion outer membrane protein [K12340]
I862_04475: penicillin-binding protein 1a [K05366; EC 2.4.99.28, 3.4.16.4]
I862_05970: membrane carboxypeptidase [K05366; EC 2.4.99.28, 3.4.16.4]
I862_04540: peptidoglycan glycosyltransferase [K05515; EC 3.4.16.4]
I862_04110: peptidoglycan synthetase FtsI [K03587; EC 3.4.16.4]
I862_01170: hypothetical protein [K17838; EC 3.5.2.6]
